De Novo Triacylglycerol Biosynthesis TG(21:0/20:0/17:0) (SMP0026460, PW027335)

Organism: Homo sapiens
Category: Metabolite Pathway / Metabolic

Description
A triglyceride (TG, triacylglycerol, TAG, or triacylglyceride) is an ester derived from glycerol and three fatty acids. Triglycerides are the main constituents of body fat in humans and other animals, as well as vegetable fat. They are also present in the blood to enable the bidirectional transference of adipose fat and blood glucose from the liver, and are a major component of human skin oils. (Wikipedia) De novo biosynthesis of triglycerides is also known as the phosphatidic acid pathway, and it is mainly associated with the liver and adipose tissue. All membrane-localized enzymes are coloured dark green in the image. First, dihydroxyacetone phosphate (or glycerone phosphate) from glycolysis is used by the cytosolic enzyme glycerol-3-phosphate dehydrogenase [NAD(+)] to synthesize sn-glycerol 3-phosphate. Second, the mitochondrial outer membrane enzyme glycerol-3-phosphate acyltransferase esterifies an acyl-group to the sn-1 position of sn-glycerol 3-phosphate to form 1-acyl-sn-glycerol 3-phosphate (lysophosphatidic acid or LPA). The next three steps are localized to the endoplasmic reticulum membrane. The enzyme 1-acyl-sn-glycerol-3-phosphate acyltransferase converts LPA into phosphatidic acid (1,2-diacyl-sn-glycerol 3-phosphate) by esterifying an acyl-group to the sn-2 position of the glycerol backbone. Next, magnesium-dependent phosphatidate phosphatase catalyzes the conversion of phosphatidic acid into diacylglycerol. Last, the enzyme diacylglycerol O-acyltransferase synthesizes triacylglycerol from diacylglycerol and a fatty acyl-CoA.

Proteins
Glycerol-3-phosphate acyltransferase 1, mitochondrial (GPAM, Q9HCL2); Glycerol-3-phosphate dehydrogenase [NAD(+)], cytoplasmic (GPD1, P21695); 1-acyl-sn-glycerol-3-phosphate acyltransferase alpha (AGPAT1, Q99943); Diacylglycerol O-acyltransferase 1 (DGAT1, O75907); Phosphatidate phosphatase LPIN1 (LPIN1, Q14693)

Metabolites
Coenzyme A; DG(21:0/20:0/0:0); Dihydroxyacetone phosphate; Eicosanoyl-CoA; Glycerol 3-phosphate; Heneicosanoyl-CoA; Heptadecanoyl-CoA; Hydrogen Ion; LPA(21:0/0:0); NAD; NADH; PA(21:0/20:0); Phosphate; TG(21:0/20:0/17:0); Water

Reactions and transport
1. NADH + Dihydroxyacetone phosphate + Hydrogen Ion => NAD + Glycerol 3-phosphate; catalyst: Glycerol-3-phosphate dehydrogenase [NAD(+)], cytoplasmic (GPD1)
2. Heneicosanoyl-CoA + Glycerol 3-phosphate => Coenzyme A + LPA(21:0/0:0); catalyst: Glycerol-3-phosphate acyltransferase 1, mitochondrial (GPAM)
3. Eicosanoyl-CoA + LPA(21:0/0:0) => Coenzyme A + PA(21:0/20:0); catalyst: 1-acyl-sn-glycerol-3-phosphate acyltransferase alpha (AGPAT1)
4. Water + PA(21:0/20:0) => DG(21:0/20:0/0:0) + Phosphate; catalyst: Phosphatidate phosphatase LPIN1 (LPIN1)
5. Heptadecanoyl-CoA + DG(21:0/20:0/0:0) => Coenzyme A + TG(21:0/20:0/17:0); catalyst: Diacylglycerol O-acyltransferase 1 (DGAT1)

Linked pathways
Glycolysis via Dihydroxyacetone phosphate

References
PMID 18238778, PMID 21873652, PMID 16214399, PMID 8944226, PMID 24549054, PMID 7772607, PMID 14702039, PMID 17974005